Pentose phosphate pathway in Streptococcus mitis NCTC 12261
Subsystem of AGORA 1.03 Streptococcus mitis NCTC 12261, a genome-scale metabolic model of Streptococcus mitis NCTC 12261. It holds 20 reactions and 21 genes.

1. Deoxyribokinase (DRBK), EC 2.7.1.15
   ATP + 2-deoxy-D-ribose => 2-deoxy-D-ribose 5-phosphate(2-) + ADP + H+  (cytosol)
   Genes: g.510.peg.574

2. 2-Deoxy-D-ribose-5-phosphate acetaldehyde-lyase (DRPAr)
   2-deoxy-D-ribose 5-phosphate(2-) <=> acetaldehyde + Glyceraldehyde 3-phosphate  (cytosol)
   Genes: g.510.peg.510

3. Transaldolase (TALA), EC 2.2.1.2
   Glyceraldehyde 3-phosphate + Sedoheptulose 7-phosphate <=> D-Erythrose 4-phosphate + D-Fructose 6-phosphate  (cytosol)

4. Transketolase (TKT2), EC 2.2.1.1
   D-Erythrose 4-phosphate + D-xylulose 5-phosphate(2-) <=> D-Fructose 6-phosphate + Glyceraldehyde 3-phosphate  (cytosol)
   Genes: 246201.1.peg.1069 or 246201.1.peg.1544 or 246201.1.peg.1545

5. Transketolase (TKT1), EC 2.2.1.1
   alpha-D-Ribose 5-phosphate + D-xylulose 5-phosphate(2-) <=> Glyceraldehyde 3-phosphate + Sedoheptulose 7-phosphate  (cytosol)
   Genes: 246201.1.peg.1069 or 246201.1.peg.1544 or 246201.1.peg.1545

6. ATPSedoheptulose 7-phosphate 1-phosphotransferase (PFK_3), EC 2.7.1, 2.7.1.11
   ATP + Sedoheptulose 7-phosphate => ADP + H+ + Sedoheptulose 1,7-bisphosphate  (cytosol)
   Genes: g.510.peg.21

7. 2-Deoxy-D-Ribose 1-Phosphate 1, 5-Phosphomutase Ec:5.4.2.7 (r0570)
   2-Deoxy-D-ribose 1-phosphate <=> 2-deoxy-D-ribose 5-phosphate(2-)  (cytosol)
   Genes: g.510.peg.336

8. beta-D-Glucose-6-phosphateNADP+ 1-oxoreductase (G6PBDH), EC 1.1.1.363, 1.1.1.49
   beta-D-glucose 6-phosphate + NADP+ <=> 6-phospho-D-glucono-1,5-lactone + H+ + NADPH  (cytosol)
   Genes: 246201.1.peg.1633

9. Glucose 6-Phosphate Dehydrogenase (G6PDH2r), EC 1.1.1.363, 1.1.1.49
   D-Glucose 6-phosphate + NADP+ <=> 6-phospho-D-glucono-1,5-lactone + H+ + NADPH  (cytosol)
   Genes: 246201.1.peg.1633

10. 6-Phosphogluconolactonase (PGL), EC 3.1.1.31
   6-phospho-D-glucono-1,5-lactone + H2O => 6-Phospho-D-gluconate + H+  (cytosol)
   Genes: 246201.1.peg.540

11. Phosphogluconate Dehydrogenase (GND), EC 1.1.1.351, 1.1.1.44
   6-Phospho-D-gluconate + NADP+ => CO2 + NADPH + D-ribulose 5-phosphate(2-)  (cytosol)
   Genes: 246201.1.peg.1823

12. Ribulose 5-Phosphate 3-Epimerase (RPE), EC 5.1.3.1
   D-ribulose 5-phosphate(2-) <=> D-xylulose 5-phosphate(2-)  (cytosol)
   Genes: g.510.peg.875 or (g.510.peg.508 or g.510.peg.1663)

13. Ribose-5-Phosphate Isomerase (RPI), EC 5.3.1.6
   alpha-D-Ribose 5-phosphate <=> D-ribulose 5-phosphate(2-)  (cytosol)
   Genes: 246201.1.peg.1484

14. phosphogluconate dehydrogenase, NAD-dependent (GND2)
   6-Phospho-D-gluconate + NAD+ => CO2 + NADH + D-ribulose 5-phosphate(2-)  (cytosol)
   Genes: g.510.peg.961

15. Phosphopentomutase (PPM), EC 5.4.2, 5.4.2.2, 5.4.2.7
   alpha-D-Ribose 1-phosphate <=> alpha-D-Ribose 5-phosphate  (cytosol)
   Genes: g.510.peg.336

16. Phosphoribosylpyrophosphate Synthetase (PRPPS), EC 2.7.6.1
   ATP + alpha-D-Ribose 5-phosphate <=> AMP + H+ + 5-Phospho-alpha-D-ribose 1-diphosphate  (cytosol)
   Genes: g.510.peg.1146 or g.510.peg.1197

17. Ribokinase (RBK), EC 2.7.1.15
   ATP + D-ribose => ADP + H+ + alpha-D-Ribose 5-phosphate  (cytosol)
   Genes: g.510.peg.574

18. D-Ribulokinase (RBK_D)
   ATP + D-ribulose => ADP + H+ + D-ribulose 5-phosphate(2-)  (cytosol)
   Genes: g.510.peg.1096 or g.510.peg.1226

19. Xylitol Dehydrogenase (D-Xyulose-Forming) (XYLTD_Dr)
   NAD+ + xylitol <=> H+ + NADH + D-xylulose  (cytosol)
   Genes: g.510.peg.1267

20. Xylulokinase (XYLK), EC 2.7.1.17
   ATP + D-xylulose => ADP + H+ + D-xylulose 5-phosphate(2-)  (cytosol)
   Genes: g.510.peg.1832

Genes: g.510.peg.574, g.510.peg.510, 246201.1.peg.1633, 246201.1.peg.1823, g.510.peg.961, g.510.peg.21, 246201.1.peg.540, g.510.peg.336, g.510.peg.1146, g.510.peg.1197, g.510.peg.1096, g.510.peg.1226, g.510.peg.875, g.510.peg.508, g.510.peg.1663, 246201.1.peg.1484, 246201.1.peg.1069, 246201.1.peg.1544, 246201.1.peg.1545, g.510.peg.1832, g.510.peg.1267